Glutathione metabolism - Pseudomonas monteilii SB3101
KEGG pathway pmot00480
Organism: Pseudomonas monteilii SB3101 (Prokaryotes > Bacteria > other Gammaproteobacteria > Pseudomonas)
Derived from the reference map by orthology, which does not show that the pathway is active here.
Class: Metabolism > Metabolism of other amino acids

[Reactions]
  5-Oxoproline => L-Glutamate. ATP + 5-Oxoproline + 2 H2O <=> ADP + Orthophosphate + L-Glutamate (R00251, EC 3.5.2.9). Catalysed by 5-oxoprolinase (ATP-hydrolysing) subunit A: X970_08800, X970_18845; 5-oxoprolinase (ATP-hydrolysing) subunit B: X970_18840; 5-oxoprolinase (ATP-hydrolysing) subunit C: X970_18835.
  Glutathione => Cys-Gly + L-Glutamate. Glutathione + H2O <=> Cys-Gly + L-Glutamate (R00494, EC 3.4.19.13). Catalysed by gamma-glutamyltranspeptidase / glutathione hydrolase: X970_14155, X970_21755.
  Glutathione + L-Amino acid => (5-L-Glutamyl)-L-amino acid + Cys-Gly. Glutathione + L-Amino acid <=> Cys-Gly + (5-L-Glutamyl)-L-amino acid (R01262, EC 2.3.2.2). Catalysed by gamma-glutamyltranspeptidase / glutathione hydrolase: X970_14155, X970_21755.
  R-S-Glutathione => R-S-Cysteinylglycine + L-Glutamate. R-S-Glutathione + H2O <=> R-S-Cysteinylglycine + L-Glutamate (R03916, EC 2.3.2.2). Catalysed by gamma-glutamyltranspeptidase / glutathione hydrolase: X970_14155, X970_21755.
  Glutathione <=> Cys-Gly + 5-Oxoproline (R11861, EC 4.3.2.7). Catalysed by glutathione-specific gamma-glutamylcyclotransferase: X970_24660.

[Compounds on the reference map, across all species]
NADPH; NADP+; Acetyl-CoA; L-Glutamate; Glycine; Glutathione; Ascorbate; L-Ornithine; L-Cysteine; Glutathione disulfide; Putrescine; L-Amino acid; Spermidine; gamma-L-Glutamyl-L-cysteine; Spermine; RX; Cys-Gly; Cadaverine; 5-Oxoproline; Trypanothione; R-S-Glutathione; Trypanothione disulfide; Bis-gamma-glutamylcystine; (5-L-Glutamyl)-L-amino acid; Dehydroascorbate; S-Substituted L-cysteine; S-Substituted N-acetyl-L-cysteine; R-S-Cysteinylglycine; Glutathionylspermidine; Glutathionylspermine; Bis(glutathionyl)spermine; Bis(glutathionyl)spermine disulfide; Aminopropylcadaverine; Glutathionylaminopropylcadaverine; Homotrypanothione; Homotrypanothione disulfide; Tryparedoxin; Tryparedoxin disulfide

[Modules complete in this genome]
  Glutathione biosynthesis, glutamate => glutathione (M00118)

[Related pathways]
  Arginine biosynthesis; Alanine, aspartate and glutamate metabolism; Cysteine and methionine metabolism; Taurine and hypotaurine metabolism; Cyanoamino acid metabolism
